Gut microbiome atlas model msp_0964: Glycolysis / Gluconeogenesis
Organism: [Clostridium] sp. CAG:571 (metagenomic species pangenome msp_0964)
15 reactions.
The model file names no subsystems; reactions are grouped by the subsystem or pathway that their identifiers have in BiGG, VMH, KEGG or MetaCyc, so a group may be only a fragment of its pathway.

reaction | equation | compartment | EC | gene rule | PMID
Acetate:CoA ligase (AMP-forming) | ATP + CoA + Acetate + H+ -> PPi + AMP + Acetyl-CoA | cytosol | 6.2.1.1 | - | -
2-Phospho-D-glycerate hydro-lyase | 2-Phospho-D-glycerate <-> H2O + Phosphoenolpyruvate | cytosol | 4.2.1.11 | - | -
ATP:pyruvate O2-phosphotransferase | ADP + Phosphoenolpyruvate -> ATP + Pyruvate | cytosol | 2.7.1.40 | - | -
(S)-Lactate:NAD+ oxidoreductase | NADH + Pyruvate + H+ -> NAD + L-Lactate | cytosol | 1.1.1.27 | - | -
pyruvate:ferredoxin 2-oxidoreductase (CoA-acetylating) | CoA + Pyruvate + 2 Oxidizedferredoxin -> CO2 + Acetyl-CoA + 2 H+ + 2 Reducedferredoxin | cytosol | 1.2.7.1 | - | -
Ethanol:NAD+ oxidoreductase | NAD + Ethanol <-> NADH + H+ + Acetaldehyde | cytosol | 1.1.1.1, 1.1.1.71 | - | -
alpha-D-Glucose 1-phosphate 1,6-phosphomutase | Glucose-1-phosphate <-> D-glucose-6-phosphate | cytosol | 5.4.2.2, 5.4.2.5 | - | -
alpha-D-Glucose 6-phosphate ketol-isomerase | D-glucose-6-phosphate <-> beta-D-Glucose 6-phosphate | cytosol | 5.1.3.15, 5.3.1.9 | - | -
beta-D-Glucose 6-phosphate ketol-isomerase | beta-D-Glucose 6-phosphate <-> D-fructose-6-phosphate | cytosol | 5.3.1.9 | - | -
D-Glyceraldehyde-3-phosphate ketol-isomerase | Glyceraldehyde3-phosphate <-> Glycerone-phosphate | cytosol | 5.3.1.1 | - | -
D-Glyceraldehyde-3-phosphate:NAD+ oxidoreductase(phosphorylating) | NAD + Phosphate + Glyceraldehyde3-phosphate <-> NADH + 1,3-Bisphospho-D-glycerate | cytosol | 1.2.1.12, 1.2.1.13, 1.2.1.59 | - | -
ATP:3-phospho-D-glycerate 1-phosphotransferase | ADP + 1,3-Bisphospho-D-glycerate -> ATP + H+ + 3-Phosphoglycerate | cytosol | 2.7.2.3 | - | -
2-Phospho-D-glycerate 2,3-phosphomutase | 2-Phospho-D-glycerate <-> 3-Phosphoglycerate | cytosol | 5.4.2.1, 5.4.2.4 | - | -
alpha-D-Glucose 1-epimerase | D-Glucose <-> beta-D-Glucose | cytosol | 5.1.3.3 | - | -
ATP:D-glucose 6-phosphotransferase | ATP + beta-D-Glucose -> ADP + beta-D-Glucose 6-phosphate | cytosol | 2.7.1.1, 2.7.1.2 | - | -